Starch and sucrose metabolism in an organism or community that the file does not name
Subsystem of Model Exported from COBRA Toolbox (pauljensen/tigerpy), a genome-scale metabolic model of an organism or community that the file does not name. It holds 18 reactions and 18 genes.
The model file names no subsystems; reactions are grouped by the subsystem or pathway that their identifiers have in BiGG, VMH, KEGG or MetaCyc, so a group may be only a fragment of its pathway.

- Phosphate + Sucrose => Glucose-1-phosphate + D-Fructose in the cytosol. Sucrose:orthophosphate alpha-D-glucosyltransferase (EC 2.4.1.7), encoded by SMU_881.
- ATP + Glucose-1-phosphate => PPi + ADPglucose in the cytosol. ATP:alpha-D-glucose-1-phosphate adenyltransferase (EC 2.7.7.27), encoded by SMU_1537 and SMU_1538.
- D-Glucose + ADPglucose => ADP + Amylose(n=2) in the cytosol. ADP-glucose:1,4-alpha-D-glucan 4-alpha-D-glucosyltransferase (EC 2.4.1.21), encoded by SMU_1536.
- ADPglucose + Amylose(n=2) => ADP + Amylose(n=3) in the cytosol. ADP-glucose:1,4-alpha-D-glucan 4-alpha-D-glucosyltransferase (EC 2.4.1.21), encoded by SMU_1536.
- ADPglucose + Amylose(n=3) => ADP + Amylose(n=4) in the cytosol. ADP-glucose:1,4-alpha-D-glucan 4-alpha-D-glucosyltransferase (EC 2.4.1.21), encoded by SMU_1536.
- ADPglucose + Amylose(n=4) => ADP + Amylose(n=5) in the cytosol. ADP-glucose:1,4-alpha-D-glucan 4-alpha-D-glucosyltransferase (EC 2.4.1.21), encoded by SMU_1536.
- Amylose(n=5) => Starch in the cytosol. 1,4-alpha-D-Glucan:1,4-alpha-D-glucan (EC 2.4.1.18), encoded by SMU_1539.
- Phosphate + Starch => Glucose-1-phosphate + Amylose(n=4) in the cytosol. 1,4-alpha-D-Glucan:orthophosphate alpha-D-glucosyltransferase (EC 2.4.1.1, 3.2.1.41), encoded by SMU_1535 or SMU_1564 or SMU_1541.
- H2O + Starch => Dextrin(n=3) + Maltose in the cytosol. 1,4-alpha-D-Glucan maltohydrolase (EC 3.2.1.1), encoded by SMU_1590.
- H2O + 2 Maltose => 2 D-Glucose + Amylose(n=2) in the cytosol. 1,4-alpha-D-Glucan:1,4-alpha-D-glucan 4-alpha-D-glycosyltransferase (EC 2.4.1.25), encoded by SMU_1565.
- D-Glucose + Sucrose => D-Fructose + Dextran(n=2) in the cytosol. Sucrose:1,4-alpha-D-glucan 4-alpha-D-glucosyltransferase (EC 2.4.1.5), encoded by SMU_1004 or SMU_1005 or SMU_910.
- Sucrose + Dextran(n=2) => D-Fructose + Dextran(n=3) in the cytosol. Sucrose:1,4-alpha-D-glucan 4-alpha-D-glucosyltransferase (EC 2.4.1.5), encoded by SMU_1004 or SMU_1005 or SMU_910.
- H2O + Maltose => 2 D-Glucose in the cytosol. maltose glucohydrolase (EC 3.2.1.20), encoded by SMU_104.
- H2O + Trehalose 6-phosphate => D-Glucose + D-glucose-6-phosphate in the cytosol. alpha,alpha-Trehalose-6-phosphate phosphoglucohydrolase (EC 3.2.1.93), encoded by SMU_2037.
- H2O + 6-Phosphosucrose => D-glucose-6-phosphate + D-Fructose in the cytosol. Sucrose 6-phosphate fructohydrolase (EC 3.2.1.26), encoded by SMU_1843.
- H2O + maltose-6-phosphate => Phosphate + Maltose in the cytosol. maltose 6'-phosphate phosphohydrolase (EC 3.1.3.90), encoded by SMU_2046c.
- 2 Sucrose => D-Glucose + Levan(n=3) in the cytosol. sucrose:2,6-beta-D-fructan 6-beta-D-fructosyltransferase (EC 2.4.1.10), encoded by SMU_2028.
- Sucrose + Levan(n=3) => D-Glucose + Levan(n=4) in the cytosol. sucrose:2,6-beta-D-fructan 6-beta-D-fructosyltransferase (EC 2.4.1.10), encoded by SMU_2028.